One subsystem of AGORA2 Campylobacter jejuni subsp jejuni 6399, a genome-scale metabolic model of Campylobacter jejuni subsp jejuni 6399, version 2.01: 29 reactions and 23 genes.

1. 4-amino-4-deoxychorismate synthase, EC 2.6.1.85
   chorismate + L-glutamine => 4-amino-4-deoxychorismate + L-glutamate  (cytosol)
   Genes: 1111074.3.327_21.peg or 1111074.3.328_22.peg

2. 4-aminobenzoate synthase, EC 4.1.3.38
   4-amino-4-deoxychorismate => 4-Aminobenzoate + H+ + Pyruvate  (cytosol)
   Genes: 1111074.3.328_22.peg

3. dihydropteroate synthase, EC 2.5.1.15
   2-Amino-4-hydroxy-6-hydroxymethyl-7,8-dihydropteridine + 4-Aminobenzoate => Dihydropteroate + H2O  (cytosol)
   Genes: (WP_002858587.1 or CJMHH3_RS03915) or WP_002852577.1

4. dihydrofolate synthase, EC 6.3.2.12
   ATP + Dihydropteroate + L-glutamate => ADP + 7,8-Dihydrofolate + H+ + phosphate  (cytosol)
   Genes: 1111074.3.1063_11_19.peg

5. dihydrofolate reductase, EC 1.5.1.3
   7,8-Dihydrofolate + NADP+ <=> Folate + NADPH  (cytosol)
   Genes: CJMHH3_RS03915

6. Dihydrofolate Reductase, EC 1.5.1.3
   7,8-Dihydrofolate + H+ + NADPH <=> NADP+ + 5,6,7,8-Tetrahydrofolate  (cytosol)
   Genes: 1111074.3.751_16.peg

7. 5-Formyltetrahydrofolate:L-glutamate N-formiminotransferase
   5-formyltetrahydrofolate(2-) + L-glutamate <=> H+ + N-Formyl-L-glutamate + 5,6,7,8-Tetrahydrofolate  (cytosol)
   Genes: WP_002851657.1 or CJMHH3_RS04925

8. TetrahydrofolateL-glutamate gamma-ligase (ADP-forming), EC 6.3.2.17
   ATP + L-glutamate + 5,6,7,8-Tetrahydrofolate => ADP + H+ + phosphate + Tetrahydrofolyl-[Glu](2)  (cytosol)
   Genes: 1111074.3.1063_11_19.peg

9. Glutamate formiminotransferase (EC 2.1.2.5) @ Glutamate formyltransferase
   5-Formiminotetrahydrofolate + L-glutamate <=> N-Formimidoyl-L-glutamate + H+ + 5,6,7,8-Tetrahydrofolate  (cytosol)
   Genes: WP_002851657.1 or CJMHH3_RS04925

10. Glycine Cleavage System, EC 2.1.2.10
   Glycine + NAD+ + 5,6,7,8-Tetrahydrofolate => CO2 + 5,10-Methylenetetrahydrofolate + NADH + Ammonium  (cytosol)
   Genes: WP_002864335.1 or CJMHH3_RS08570

11. methylenetetrahydrofolate reductase NADPH2, EC 1.5.1.20
   5-Methyltetrahydrofolate + NADP+ <=> 2 H+ + 5,10-Methylenetetrahydrofolate + NADPH  (cytosol)
   Genes: CJMHH3_RS03315

12. Methylenetetrahydrofolate Dehydrogenase (NADP), EC 1.5.1.5
   5,10-Methylenetetrahydrofolate + NADP+ <=> 5,10-Methenyltetrahydrofolate + NADPH  (cytosol)
   Genes: CJMHH3_RS01675 and CJMHH3_RS01675

13. aminomethyltransferase
   5-formyltetrahydrofolate(2-) + H+ <=> H2O + 5,10-Methenyltetrahydrofolate  (cytosol)
   Genes: CJMHH3_RS08570 or WP_002864335.1

14. Methenyltetrahydrofolate Cyclohydrolase, EC 3.5.4.9
   H2O + 5,10-Methenyltetrahydrofolate <=> 10-Formyltetrahydrofolate + H+  (cytosol)
   Genes: CJMHH3_RS01675 and CJMHH3_RS01675

15. Folylpolyglutamate Synthetase (10Fthf), EC 6.3.2.17
   10-Formyltetrahydrofolate + ATP + 4 L-glutamate => 10-formyltetrahydrofolate-[Glu](5) + ADP + 3 H2O + H+ + phosphate  (cytosol)
   Genes: CJMHH3_RS05520 and CJMHH3_RS05520

16. formyltetrahydrofolate deformylase, EC 3.5.1.10
   10-Formyltetrahydrofolate + H2O => Formate + H+ + 5,6,7,8-Tetrahydrofolate  (cytosol)
   Genes: CJMHH3_RS08030 or WP_002852510.1

17. Formate:dihydrofolate ligase (ADP-forming)
   ATP + 7,8-Dihydrofolate + Formate <=> 10-Formyldihydrofolate + ADP + phosphate  (cytosol)
   Genes: WP_002858807.1

18. rxn03005
   N2-Formyl-N1-(5-phospho-D-ribosyl)glycinamide + 2 H+ + 5,6,7,8-Tetrahydrofolate <=> N1-(5-Phospho-D-ribosyl)glycinamide + H2O + 5,10-Methenyltetrahydrofolate  (cytosol)
   Genes: CJMHH3_RS08570 or WP_002864335.1

19. dihydropteroate synthase, EC 2.5.1.15
   2-Amino-4-hydroxy-6-hydroxymethyl-7,8-dihydropteridine diphosphate + 4-Aminobenzoate => Dihydropteroate + Diphosphate  (cytosol)
   Genes: 1111074.3.751_16.peg

20. Meso-diaminopimelate D-dehydrogenase, EC 1.4.1.16
   meso-2,6-Diaminoheptanedioate + H2O + NADP+ <=> H+ + L-2-Amino-6-oxopimelate + NADPH + Ammonium  (cytosol)
   Genes: 1111074.3.340.peg

21. Dihydroneopterin triphosphate pyrophosphatase, EC 3.6.1.-
   7,8-dihydroneopterin 3-triphosphate(4-) + H2O => Dihydroneopterin monophosphate + H+ + Diphosphate  (cytosol)

22. Dihydroneopterin monophosphate dephosphorylase, EC 3.6.1.-
   Dihydroneopterin monophosphate + H2O => Dihydroneopterin + phosphate  (cytosol)

23. dihydroneopterin aldolase, EC 4.1.2.25
   Dihydroneopterin => 2-Amino-4-hydroxy-6-hydroxymethyl-7,8-dihydropteridine + glycolaldehyde  (cytosol)
   Genes: 1111074.3.1423_7.peg

24. 2-amino-4-hydroxy-6-hydroxymethyldihydropteridine diphosphokinase, EC 2.7.6.3
   2-Amino-4-hydroxy-6-hydroxymethyl-7,8-dihydropteridine + ATP => 2-Amino-4-hydroxy-6-hydroxymethyl-7,8-dihydropteridine diphosphate + AMP + H+  (cytosol)
   Genes: 1111074.3.975.peg

25. 5-Formethyltetrahydrofolate Cyclo-Ligase, EC 6.3.3.2
   5-formyltetrahydrofolate(2-) + ATP => ADP + 5,10-Methenyltetrahydrofolate + phosphate  (cytosol)
   Genes: CJMHH3_RS03345 or WP_002875342.1

26. GTP 7, 8-8, 9-Dihydrolase, EC 3.5.4.16
   GTP + H2O => Formamidopyrimidine nucleoside triphosphate  (cytosol)
   Genes: CJMHH3_RS08535

27. Formamidopyrimidine Nucleoside Triphosphate 7, 8-8, 9-Dihydrolase, EC 3.5.4.16
   Formamidopyrimidine nucleoside triphosphate + H2O => 2,5-Diaminopyrimidine nucleoside triphosphate + Formate + H+  (cytosol)
   Genes: CJMHH3_RS08535

28. GTP 7, 8-8, 9-Dihydrolase, EC 3.5.4.16
   2,5-Diaminopyrimidine nucleoside triphosphate => 2,5-Diamino-6-(5-triphosphoryl-3,4-trihydroxy-2-oxopentyl)- amino-4-oxopyrimidine  (cytosol)
   Genes: CJMHH3_RS08535

29. 2-Amino-4-Hydroxy-6- (Erythro-1, 2, 3-Trihydroxypropyl) Dihydropteridine Triphosphate 7, 8-8, 9-Dihydrolase, EC 3.5.4.16
   7,8-dihydroneopterin 3-triphosphate(4-) + H2O => 2,5-Diamino-6-(5-triphosphoryl-3,4-trihydroxy-2-oxopentyl)- amino-4-oxopyrimidine  (cytosol)
   Genes: CJMHH3_RS08535

Subsystem: Folate metabolism